Porphyrin and chlorophyll metabolism in Anaplasma phagocytophilum str. HZ
Subsystem of 212042.8 (emmamglass/PATHGENN), a genome-scale metabolic model of Anaplasma phagocytophilum str. HZ. It holds 13 reactions and 12 genes.
The model file names no subsystems; reactions are grouped by the subsystem or pathway that their identifiers have in BiGG, VMH, KEGG or MetaCyc, so a group may be only a fragment of its pathway.
Gene identifiers with a prefix, such as aph:APH_0020, appear to be sequence matches in KEGG and can belong to other species.

reaction | equation | compartment | EC | gene rule | PMID
rxn35415_c: RXN-10642 | UroporphyrinogenI + 4 H+ => CoproporphyrinogenI + 4 CO2 | cytosol | 4.1.1.37 | aph:APH_0020 | -
rxn38539_c: Magnesium-protoporphyrin IX chelatase | Mg + Protoporphyrin + H2O + ATP <=> Mg-protoporphyrin IX + ADP + Phosphate + 3 H+ | cytosol | 6.6.1.1 | pfg:AB870_05610 | -
rxn38136_c: (S)-4-Amino-5-oxopentanoate 4,5-aminomutase | L-Glutamate1-semialdehyde <=> 5-Aminolevulinate | cytosol | 5.4.3.8 | snr:SNOUR_37845 | -
rxn28081_c: 5-Aminolevulinate hydro-lyase(adding 5-aminolevulinate and | 2 5-Aminolevulinate => Porphobilinogen + 2 H2O + H+ | cytosol | 4.2.1.24 | aph:APH_0851 | -
rxn30743_c: (4-[2-carboxyethyl]-3-[carboxymethyl]pyrrol-2-yl)methyltransferase (hydrolysing) | H2O + 4 Porphobilinogen => 4 NH3 + Hydroxymethylbilane | cytosol | 2.5.1.61, 4.3.1.8 | aph:APH_0746 | -
rxn31104_c: Hydroxymethylbilane hydro-lyase(cyclizing) | Hydroxymethylbilane <=> UroporphyrinogenIII + H2O | cytosol | 4.2.1.75 | aph:APH_0354 | -
rxn27432_c: Uroporphyrinogen Iii Decarboxylase | 4 H+ + UroporphyrinogenIII => 4 CO2 + CoproporphyrinogenIII | cytosol | 4.1.1.37 | aph:APH_0020 | -
rxn25989_c: Coproporphyrinogen Iii Oxidase | O2 + 2 H+ + CoproporphyrinogenIII => ProtoporphyrinogenIX + 2 H2O + 2 CO2 | cytosol | 1.3.3.3 | aph:APH_0423 | -
rxn03150_c: alpha-ribazole 5-phosphate phosphatase | alpha-Ribazole 5'-phosphate + H2O => alpha-Ribazole + Phosphate | cytosol | 3.1.3.73 | kre:GWK63_00375 | -
rxn07587_c: S-Adenosyl-L-Methionine:Cobalt-Precorrin-5B (C1)-Methyltransferase | Cobalt-precorrin 5B + S-Adenosyl-L-methionine <=> Cobalt-precorrin 6 + S-Adenosyl-homocysteine + H+ | cytosol | 2.1.1.195 | pth:PTH_0951 | -
rxn30378_c: FCLT | Fe2+ + Protoporphyrin <=> Heme + 2 H+ | cytosol | 4.99.1.1 | aph:APH_0263 | -
rxn38143_c: Heme O Biosynthesis | Heme + Farnesyldiphosphate + H2O <=> hemeO + PPi + H+ | cytosol | 2.5.1.- | aph:APH_1086 | -
rxn31826_c: Ferroxidase, Iron Ii:Oxygen Oxidoreductase | O2 + 4 H+ + 4 Fe2+ <=> 4 fe3 + 2 H2O | cytosol | 1.16.3.1 | apd:YYY_00760 | -

Genes: aph:APH_1086, aph:APH_0354, aph:APH_0020, aph:APH_0851, pfg:AB870_05610, snr:SNOUR_37845, kre:GWK63_00375, pth:PTH_0951, aph:APH_0263, apd:YYY_00760, aph:APH_0746, aph:APH_0423